Nucleotides and nucleic acids in an organism or community that the file does not name
Subsystem of SRR9220353.asm1 (Gibbons-Lab/2021_microbiome_course_data), a genome-scale metabolic model of an organism or community that the file does not name. It holds 5 reactions and 5 genes.
The model file names no subsystems; reactions are grouped by the subsystem or pathway that their identifiers have in BiGG, VMH, KEGG or MetaCyc, so a group may be only a fragment of its pathway.

reaction | equation | compartment | EC | gene rule | PMID
3  nucleotidase  guanosine 3  phosphate | Guanosine 3 phosphate + H2O <=> Guanosine + Phosphate | cytosol | 3.1.3.6 | k141_145_34 | -
Deoxycytidine kinase | ATP + Deoxycytidine => ADP + DCMP + H+ | cytosol | 2.7.1.145, 2.7.1.213, 2.7.1.74 | k141_102_160 | -
Phosphoribosylformylglycinamidine synthase | ATP + N2-Formyl-N1-(5-phospho-D-ribosyl)glycinamide + L-Glutamine + H2O => ADP + 2-(Formamido)-N1-(5-phospho-D-ribosyl)acetamidine + L-Glutamate + 2 H+ + Phosphate | cytosol | 6.3.5.3 | k141_66_285 | -
Phosphoribosylaminoimidazole synthetase | ATP + 2-(Formamido)-N1-(5-phospho-D-ribosyl)acetamidine => ADP + 5-amino-1-(5-phospho-D-ribosyl)imidazole + H+ + Phosphate | cytosol | 6.3.3.1 | k141_66_229 | -
Uricase | 2 H2O + O2 + Urate => Allantoin + CO2 + Hydrogen peroxide | cytosol | 1.7.3.3 | k141_77_159 | -

Genes: k141_145_34, k141_102_160, k141_66_229, k141_66_285, k141_77_159